A KEGG organism pathway
Organism: Streptomyces sp. PBH53 (Prokaryotes > Bacteria > Actinomycetota > Streptomyces)
Projected from a reference pathway through KEGG orthologs, so not all of it need apply to this organism.

[Reaction sequence 1]
1. UDP => dUDP. dUDP + Thioredoxin disulfide + H2O <=> Thioredoxin + UDP (R02018, EC 1.17.4.1). Catalysed by ribonucleoside-diphosphate reductase alpha chain: QR97_01600, QR97_23920; ribonucleoside-diphosphate reductase beta chain: QR97_01605.
2. dUDP <=> dUTP. ATP + dUDP <=> ADP + dUTP (R02331, EC 2.7.4.6). Catalysed by nucleoside-diphosphate kinase: QR97_03380, QR97_12565.
3. dUTP => dUMP. dUTP + H2O <=> dUMP + Diphosphate (R02100, EC 3.6.1.23). Catalysed by dUTP diphosphatase: QR97_23630.
4. dUMP => dTMP. 5,10-Methylenetetrahydrofolate + dUMP + NADPH + H+ <=> Tetrahydrofolate + dTMP + NADP+ (R06613, EC 2.1.1.148). Catalysed by thymidylate synthase (FAD): QR97_00020.
5. dTMP => dTDP. ATP + dTMP <=> ADP + dTDP (R02094, EC 2.7.4.9). Catalysed by dTMP kinase: QR97_12925.
6. dTDP <=> dTTP. ATP + dTDP <=> ADP + dTTP (R02093, EC 2.7.4.6). Catalysed by nucleoside-diphosphate kinase: QR97_03380, QR97_12565.

[Reaction sequence 2]
1. UMP <=> UDP. ATP + UMP <=> ADP + UDP (R00158, EC 2.7.4.22). Catalysed by uridylate kinase: QR97_09710.
2. UDP <=> UTP. ATP + UDP <=> ADP + UTP (R00156, EC 2.7.4.6). Catalysed by nucleoside-diphosphate kinase: QR97_03380, QR97_12565.
3. UTP => CTP. ATP + UTP + Ammonia <=> ADP + Orthophosphate + CTP (R00571, EC 6.3.4.2). Catalysed by CTP synthase: QR97_10675. Alternatively: ATP + UTP + L-Glutamine + H2O <=> ADP + Orthophosphate + CTP + L-Glutamate (R00573, EC 6.3.4.2). Catalysed by CTP synthase: QR97_10675.
4. CTP <=> CDP. ATP + CDP <=> ADP + CTP (R00570, EC 2.7.4.6). Catalysed by nucleoside-diphosphate kinase: QR97_03380, QR97_12565.

[Reaction sequence 3]
1. ADP => dADP. dADP + Thioredoxin disulfide + H2O <=> Thioredoxin + ADP (R02017, EC 1.17.4.1). Catalysed by ribonucleoside-diphosphate reductase alpha chain: QR97_01600, QR97_23920; ribonucleoside-diphosphate reductase beta chain: QR97_01605.
2. dADP => dATP. ATP + dADP <=> ADP + dATP (R01137, EC 2.7.4.6). Catalysed by nucleoside-diphosphate kinase: QR97_03380, QR97_12565.
3. New starting compound: GDP => dGDP. dGDP + Thioredoxin disulfide + H2O <=> GDP + Thioredoxin (R02019, EC 1.17.4.1). Catalysed by ribonucleoside-diphosphate reductase alpha chain: QR97_01600, QR97_23920; ribonucleoside-diphosphate reductase beta chain: QR97_01605.
4. dGDP => dGTP. ATP + dGDP <=> ADP + dGTP (R01857, EC 2.7.4.6). Catalysed by nucleoside-diphosphate kinase: QR97_03380, QR97_12565.
5. New starting compound: CDP => dCDP. dCDP + Thioredoxin disulfide + H2O <=> Thioredoxin + CDP (R02024, EC 1.17.4.1). Catalysed by ribonucleoside-diphosphate reductase alpha chain: QR97_01600, QR97_23920; ribonucleoside-diphosphate reductase beta chain: QR97_01605.
6. dCDP <=> dCTP. ATP + dCDP <=> ADP + dCTP (R02326, EC 2.7.4.6). Catalysed by nucleoside-diphosphate kinase: QR97_03380, QR97_12565.
7. New starting compound: UDP => dUDP. Reaction R02018 (QR97_01600, QR97_23920, QR97_01605), as in step 1 of reaction sequence 1.
8. dUDP <=> dUTP. Reaction R02331 (QR97_03380, QR97_12565), as in step 2 of reaction sequence 1.

[Reaction sequence 4]
1. L-Glutamine => Carbamoyl phosphate. 2 ATP + L-Glutamine + HCO3- + H2O <=> 2 ADP + Orthophosphate + L-Glutamate + Carbamoyl phosphate (R00575, EC 6.3.5.5). Catalysed by carbamoyl-phosphate synthase large subunit: carB (QR97_19430); carbamoyl-phosphate synthase small subunit: QR97_19435, QR97_21535.
2. Carbamoyl phosphate => N-Carbamoyl-L-aspartate. Carbamoyl phosphate + L-Aspartate <=> Orthophosphate + N-Carbamoyl-L-aspartate (R01397, EC 2.1.3.2). Catalysed by aspartate carbamoyltransferase catalytic subunit: QR97_33260.
3. N-Carbamoyl-L-aspartate <=> (S)-Dihydroorotate. (S)-Dihydroorotate + H2O <=> N-Carbamoyl-L-aspartate (R01993, EC 3.5.2.3). Catalysed by dihydroorotase: QR97_33265.
4. (S)-Dihydroorotate <=> Orotate. (S)-Dihydroorotate + Quinone <=> Orotate + Hydroquinone (R01868, EC 1.3.5.2). Catalysed by dihydroorotate dehydrogenase: QR97_29780.
5. Orotate + 5-Phospho-alpha-D-ribose 1-diphosphate <=> Orotidine 5'-phosphate. Orotidine 5'-phosphate + Diphosphate <=> Orotate + 5-Phospho-alpha-D-ribose 1-diphosphate (R01870, EC 2.4.2.10). Catalysed by orotate phosphoribosyltransferase: QR97_11695.
6. Orotidine 5'-phosphate => UMP. Orotidine 5'-phosphate <=> UMP + CO2 (R00965, EC 4.1.1.23). Catalysed by orotidine-5'-phosphate decarboxylase: QR97_29785.

[Reaction sequence 5 (genes listed for only part of it)]
1. Uracil <=> 5,6-Dihydrouracil. Reaction R00978 or R00977. No gene is listed for this step.
2. 5,6-Dihydrouracil <=> 3-Ureidopropionate. 5,6-Dihydrouracil + H2O <=> 3-Ureidopropionate (R02269, EC 3.5.2.2). Catalysed by dihydropyrimidinase: QR97_32945.
3. 3-Ureidopropionate => beta-Alanine. 3-Ureidopropionate + H2O <=> beta-Alanine + CO2 + Ammonia (R00905, EC 3.5.1.6). Catalysed by beta-ureidopropionase: QR97_32950, QR97_32965; beta-ureidopropionase / N-carbamoyl-L-amino-acid hydrolase: QR97_09950.
4. New starting compound: Thymine <=> (R)-5,6-Dihydrothymine. Reaction R01415 or R11026. No gene is listed for this step.
5. (R)-5,6-Dihydrothymine <=> (R)-3-Ureidoisobutyrate. (R)-5,6-Dihydrothymine + H2O <=> (R)-3-Ureidoisobutyrate (R03055, EC 3.5.2.2). Catalysed by dihydropyrimidinase: QR97_32945.
6. (R)-3-Ureidoisobutyrate => (R)-3-Amino-2-methylpropanoate. (R)-3-Ureidoisobutyrate + H2O <=> (R)-3-Amino-2-methylpropanoate + CO2 + Ammonia (R04666, EC 3.5.1.6). Catalysed by beta-ureidopropionase: QR97_32950, QR97_32965; beta-ureidopropionase / N-carbamoyl-L-amino-acid hydrolase: QR97_09950.

[Further reactions]
3-Oxopropanoate => 3-Hydroxypropanoate. 3-Hydroxypropanoate + NADP+ <=> 3-Oxopropanoate + NADPH + H+ (R09289, EC 1.1.1.-). Catalysed by 3-hydroxypropanoate dehydrogenase: QR97_04845, QR97_28035.
Uracil => UMP. UMP + Diphosphate <=> Uracil + 5-Phospho-alpha-D-ribose 1-diphosphate (R00966, EC 2.4.2.9). Catalysed by uracil phosphoribosyltransferase: QR97_03545; pyrimidine operon attenuation protein / uracil phosphoribosyltransferase: QR97_33255.
UMP => Uridine. UMP + H2O <=> Uridine + Orthophosphate (R00963, EC 3.1.3.5). Catalysed by 5'-nucleotidase: QR97_18220; 5'-nucleotidase: QR97_07220.
Uracil <=> Pseudouridine 5'-phosphate. Uracil + D-Ribose 5-phosphate <=> Pseudouridine 5'-phosphate + H2O (R01055, EC 4.2.1.70). Catalysed by pseudouridylate synthase: QR97_27075.
dUMP => dUDP. ATP + dUMP <=> ADP + dUDP (R02098, EC 2.7.4.9). Catalysed by dTMP kinase: QR97_12925.
dUMP => Deoxyuridine. dUMP + H2O <=> Deoxyuridine + Orthophosphate (R02102, EC 3.1.3.5). Catalysed by 5'-nucleotidase: QR97_18220; 5'-nucleotidase: QR97_07220.
Deoxyuridine => dUMP. ATP + Deoxyuridine <=> ADP + dUMP (R02099, EC 2.7.1.21). Catalysed by thymidine kinase: QR97_23705.
Deoxyuridine <=> Uracil. Deoxyuridine + Orthophosphate <=> Uracil + 2-Deoxy-D-ribose 1-phosphate (R02484, EC 2.4.2.4). Catalysed by thymidine phosphorylase: QR97_14500.
dTMP => Thymidine. dTMP + H2O <=> Thymidine + Orthophosphate (R01569, EC 3.1.3.5). Catalysed by 5'-nucleotidase: QR97_18220; 5'-nucleotidase: QR97_07220.
Thymidine => dTMP. ATP + Thymidine <=> ADP + dTMP (R01567, EC 2.7.1.21). Catalysed by thymidine kinase: QR97_23705.
Thymidine <=> Thymine + 2-Deoxy-D-ribose 1-phosphate. Thymidine + Orthophosphate <=> Thymine + 2-Deoxy-D-ribose 1-phosphate (R01570, EC 2.4.2.4). Catalysed by thymidine phosphorylase: QR97_14500.
dTTP => dTMP. dTTP + H2O <=> dTMP + Diphosphate (R11323, EC 3.6.1.-). Catalysed by nucleoside triphosphate pyrophosphatase: QR97_05560.
UTP => UMP. UTP + H2O <=> UMP + Diphosphate (R00662, EC 3.6.1.-). Catalysed by nucleoside triphosphate pyrophosphatase: QR97_05560.
CTP => CMP. CTP + H2O <=> CMP + Diphosphate (R00515, EC 3.6.1.-). Catalysed by nucleoside triphosphate pyrophosphatase: QR97_05560.
Cytosine => Uracil. Cytosine + H2O <=> Uracil + Ammonia (R00974, EC 3.5.4.1). Catalysed by cytosine/creatinine deaminase: QR97_06185.
CMP => Cytidine. CMP + H2O <=> Cytidine + Orthophosphate (R00511, EC 3.1.3.5). Catalysed by 5'-nucleotidase: QR97_18220; 5'-nucleotidase: QR97_07220.
CMP <=> CDP. ATP + CMP <=> ADP + CDP (R00512, EC 2.7.4.25). Catalysed by CMP/dCMP kinase: QR97_10600.
dCMP => Deoxycytidine. dCMP + H2O <=> Deoxycytidine + Orthophosphate (R01664, EC 3.1.3.5). Catalysed by 5'-nucleotidase: QR97_18220; 5'-nucleotidase: QR97_07220.
dCMP <=> dCDP. ATP + dCMP <=> ADP + dCDP (R01665, EC 2.7.4.25). Catalysed by CMP/dCMP kinase: QR97_10600.
2'-Deoxy-5-hydroxymethylcytidine-5'-diphosphate => 2'-Deoxy-5-hydroxymethylcytidine-5'-triphosphate. 2'-Deoxy-5-hydroxymethylcytidine-5'-diphosphate + ATP <=> 2'-Deoxy-5-hydroxymethylcytidine-5'-triphosphate + ADP (R00139, EC 2.7.4.6). Catalysed by nucleoside-diphosphate kinase: QR97_03380, QR97_12565.
Deoxycytidine => Deoxyuridine. Deoxycytidine + H2O <=> Deoxyuridine + Ammonia (R02485, EC 3.5.4.5). Catalysed by cytidine deaminase: QR97_14495.
dCTP => dUTP. dCTP + H2O <=> dUTP + Ammonia (R02325, EC 3.5.4.13). Catalysed by dCTP deaminase: QR97_11570.
Cytidine => Uridine. Cytidine + H2O <=> Uridine + Ammonia (R01878, EC 3.5.4.5). Catalysed by cytidine deaminase: QR97_14495.
5-Methylcytosine => Thymine. 5-Methylcytosine + H2O <=> Thymine + Ammonia (R01411, EC 3.5.4.1). Catalysed by cytosine/creatinine deaminase: QR97_06185.
2',3'-Cyclic UMP => 3'-UMP. 2',3'-Cyclic UMP + H2O <=> 3'-UMP (R03538, EC 3.1.4.16). Catalysed by 2',3'-cyclic-nucleotide 2'-phosphodiesterase / 3'-nucleotidase: QR97_27365.
3'-UMP => Uridine. 3'-UMP + H2O <=> Uridine + Orthophosphate (R01877, EC 3.1.3.6). Catalysed by 2',3'-cyclic-nucleotide 2'-phosphodiesterase / 3'-nucleotidase: QR97_27365.
2',3'-Cyclic CMP => 3'-CMP. 2',3'-Cyclic CMP + H2O <=> 3'-CMP (R03929, EC 3.1.4.16). Catalysed by 2',3'-cyclic-nucleotide 2'-phosphodiesterase / 3'-nucleotidase: QR97_27365.
3'-CMP => Cytidine. 3'-CMP + H2O <=> Cytidine + Orthophosphate (R02370, EC 3.1.3.6). Catalysed by 2',3'-cyclic-nucleotide 2'-phosphodiesterase / 3'-nucleotidase: QR97_27365.

The pathway described above: Pyrimidine metabolism - Streptomyces sp. PBH53
KEGG pathway stpb00240
Class: Metabolism > Nucleotide metabolism

[Modules complete in this genome]
Pyrimidine ribonucleotide biosynthesis, UMP => UDP/UTP,CDP/CTP (M00052)
Deoxyribonucleotide biosynthesis, ADP/GDP/CDP/UDP => dATP/dGTP/dCTP/dUTP (M00053)
Pyrimidine deoxyribonucleotide biosynthesis, UDP => dTTP (M00938)
